Propanoate metabolism in an organism or community that the file does not name
Subsystem of bin29.mdl (vicru93/Community-scale-metabolic-modelling-in-AD), a genome-scale metabolic model of an organism or community that the file does not name. It holds 4 reactions and 16 genes.
The model file names no subsystems; reactions are grouped by the subsystem or pathway that their identifiers have in BiGG, VMH, KEGG or MetaCyc, so a group may be only a fragment of its pathway.

1. Propionyladenylate:CoA propionyltransferase, EC 6.2.1.1, 6.2.1.17
   CoA + Propionyladenylate → AMP + H+ + Propionyl-CoA  (cytosol)
   Genes: bin29_SPAdes_re-assembly_contigs.fa_assembly.RAST.CDS.2104 and bin29_SPAdes_re-assembly_contigs.fa_assembly.RAST.CDS.2017 and bin29_SPAdes_re-assembly_contigs.fa_assembly.RAST.CDS.2104_mRNA and bin29_SPAdes_re-assembly_contigs.fa_assembly.RAST.CDS.2017_mRNA

2. propanoyl-CoA:phosphate propanoyltransferase, EC 2.3.1.-, 2.3.1.8, 2.3.1.222
   Phosphate + Propionyl-CoA ⇌ CoA + Propionyl phosphate  (cytosol)
   Genes: bin29_SPAdes_re-assembly_contigs.fa_assembly.RAST.CDS.662_mRNA and bin29_SPAdes_re-assembly_contigs.fa_assembly.RAST.CDS.662

3. aldose reductase (methylglyoxal), EC 1.1.1.-
   NADPH + H+ + 2-Oxopropanal ⇌ NADP + Acetol  (cytosol)
   Genes: bin29_SPAdes_re-assembly_contigs.fa_assembly.RAST.CDS.442 and bin29_SPAdes_re-assembly_contigs.fa_assembly.RAST.CDS.290 and bin29_SPAdes_re-assembly_contigs.fa_assembly.RAST.CDS.442_mRNA and bin29_SPAdes_re-assembly_contigs.fa_assembly.RAST.CDS.290_mRNA

4. Propane-1,3-diol:NAD+ 1-oxidoreductase, EC 1.1.1.202, 1.1.1.1
   NADH + H+ + Propanal ⇌ NAD + Optal  (cytosol)
   Genes: bin29_SPAdes_re-assembly_contigs.fa_assembly.RAST.CDS.1664 and bin29_SPAdes_re-assembly_contigs.fa_assembly.RAST.CDS.1242 and bin29_SPAdes_re-assembly_contigs.fa_assembly.RAST.CDS.1242_mRNA and bin29_SPAdes_re-assembly_contigs.fa_assembly.RAST.CDS.958 and bin29_SPAdes_re-assembly_contigs.fa_assembly.RAST.CDS.1664_mRNA and bin29_SPAdes_re-assembly_contigs.fa_assembly.RAST.CDS.958_mRNA